Tetrahydrobiopterin metabolism in Streptococcus pneumoniae SP3 BS71
Subsystem of AGORA2 Streptococcus pneumoniae SP3 BS71, a genome-scale metabolic model of Streptococcus pneumoniae SP3 BS71, version 2.01. It holds 3 reactions and 2 genes.

1. 6, 7-Dihydropteridine Reductase (DHPR), EC 1.5.1.34
   6,7-dihydrobiopterin + H+ + NADH -> NAD+ + 5,6,7,8-tetrahydrobiopterin  (cytosol)
   Genes: CGSSP3BS71_RS14925
   MetaNetX MNXR97436

2. GTP Cyclohydrolase I (GTPCI), EC 3.5.4.16
   GTP + H2O -> 7,8-dihydroneopterin 3-triphosphate(4-) + Formate + H+  (cytosol)
   Genes: 406556.6.193_1.peg
   Rhea 17476; KEGG R00424; MetaNetX MNXR100453

3. NADPH:6, 7-Dihydropteridine Oxidoreductase Ec:1.5.1.34 (r0398)
   6,7-dihydrobiopterin + H+ + NADPH -> NADP+ + 5,6,7,8-tetrahydrobiopterin  (cytosol)
   Genes: CGSSP3BS71_RS14925
   MetaNetX MNXR105334